Pathway: Biosynthesis of cofactors - Corynebacterium frankenforstense
KEGG pathway cfk01240
Organism: Corynebacterium frankenforstense (Prokaryotes > Bacteria > Actinomycetota > Corynebacterium)
The steps and any description are KEGG's general ones. This genome's genes are matched to them by orthology.
Class: Pathway map

[Pantothenate biosynthesis, valine/L-aspartate => pantothenate (module M00119, complete in this genome)]
1) L-Valine <=> 3-Methyl-2-oxobutanoic acid. L-Valine + 2-Oxoglutarate <=> 3-Methyl-2-oxobutanoic acid + L-Glutamate (R01214, EC 2.6.1.42). Catalysed by branched-chain amino acid aminotransferase: CFRA_08270.
2) 3-Methyl-2-oxobutanoic acid => 2-Dehydropantoate. 5,10-Methylenetetrahydrofolate + 3-Methyl-2-oxobutanoic acid + H2O <=> Tetrahydrofolate + 2-Dehydropantoate (R01226, EC 2.1.2.11). Catalysed by 3-methyl-2-oxobutanoate hydroxymethyltransferase: CFRA_08840.
3) 2-Dehydropantoate => (R)-Pantoate. (R)-Pantoate + NADP+ <=> 2-Dehydropantoate + NADPH + H+ (R02472, EC 1.1.1.169). Catalysed by 2-dehydropantoate 2-reductase: CFRA_08335.
4) New starting compound: L-Aspartate => beta-Alanine. L-Aspartate <=> beta-Alanine + CO2 (R00489, EC 4.1.1.11). Catalysed by aspartate 1-decarboxylase: CFRA_11355.
5) (R)-Pantoate + beta-Alanine => Pantothenate. ATP + (R)-Pantoate + beta-Alanine <=> AMP + Diphosphate + Pantothenate (R02473, EC 6.3.2.1). Catalysed by pantoate--beta-alanine ligase: CFRA_08845, CFRA_10310.

[Coenzyme A biosynthesis, pantothenate => CoA (module M00120, complete in this genome)]
1) Pantothenate => D-4'-Phosphopantothenate. ATP + Pantothenate <=> ADP + D-4'-Phosphopantothenate (R03018, EC 2.7.1.33). Catalysed by type I pantothenate kinase: CFRA_04020.
2) D-4'-Phosphopantothenate => (R)-4'-Phosphopantothenoyl-L-cysteine. CTP + D-4'-Phosphopantothenate + L-Cysteine <=> CMP + Diphosphate + (R)-4'-Phosphopantothenoyl-L-cysteine (R04231, EC 6.3.2.5). Catalysed by phosphopantothenoylcysteine decarboxylase / phosphopantothenate---cysteine ligase: CFRA_05390.
3) (R)-4'-Phosphopantothenoyl-L-cysteine => Pantetheine 4'-phosphate. (R)-4'-Phosphopantothenoyl-L-cysteine <=> Pantetheine 4'-phosphate + CO2 (R03269, EC 4.1.1.36). Catalysed by phosphopantothenoylcysteine decarboxylase / phosphopantothenate---cysteine ligase: CFRA_05390.
4) Pantetheine 4'-phosphate => Dephospho-CoA. ATP + Pantetheine 4'-phosphate <=> Diphosphate + Dephospho-CoA (R03035, EC 2.7.7.3). Catalysed by pantetheine-phosphate adenylyltransferase: CFRA_06435.
5) Dephospho-CoA => CoA. ATP + Dephospho-CoA <=> ADP + CoA (R00130, EC 2.7.1.24). Catalysed by dephospho-CoA kinase: CFRA_06385.

[Adenine ribonucleotide biosynthesis, IMP => ADP,ATP (module M00049, complete in this genome)]
1) IMP => N6-(1,2-Dicarboxyethyl)-AMP. GTP + IMP + L-Aspartate <=> GDP + Orthophosphate + N6-(1,2-Dicarboxyethyl)-AMP (R01135, EC 6.3.4.4). Catalysed by adenylosuccinate synthase: CFRA_10560.
2) N6-(1,2-Dicarboxyethyl)-AMP => AMP. N6-(1,2-Dicarboxyethyl)-AMP <=> Fumarate + AMP (R01083, EC 4.3.2.2). Catalysed by adenylosuccinate lyase: CFRA_10070.
3) AMP => ADP. ATP + AMP <=> 2 ADP (R00127, EC 2.7.4.3). Catalysed by adenylate kinase: CFRA_02185.
4) ADP => ATP. ATP + NDP <=> ADP + Nucleoside triphosphate (R00331, EC 2.7.4.6). Catalysed by nucleoside-diphosphate kinase: CFRA_09060.

[C1-unit interconversion, prokaryotes (module M00140, complete in this genome)]
1) Tetrahydrofolate => 5,10-Methylenetetrahydrofolate. 5,10-Methylenetetrahydrofolate + Glycine + H2O <=> Tetrahydrofolate + L-Serine (R00945, EC 2.1.2.1). Catalysed by glycine hydroxymethyltransferase: CFRA_04025.
2) 5,10-Methylenetetrahydrofolate <=> 5,10-Methenyltetrahydrofolate. 5,10-Methylenetetrahydrofolate + NADP+ <=> 5,10-Methenyltetrahydrofolate + NADPH (R01220, EC 1.5.1.5). Catalysed by methylenetetrahydrofolate dehydrogenase (NADP+) / methenyltetrahydrofolate cyclohydrolase: CFRA_02620.
3) 5,10-Methenyltetrahydrofolate <=> 10-Formyltetrahydrofolate. 5,10-Methenyltetrahydrofolate + H2O <=> 10-Formyltetrahydrofolate + H+ (R01655, EC 3.5.4.9). Catalysed by methylenetetrahydrofolate dehydrogenase (NADP+) / methenyltetrahydrofolate cyclohydrolase: CFRA_02620.
4) 10-Formyltetrahydrofolate => Tetrahydrofolate. Tetrahydrofolate + Formate + ATP <=> ADP + Orthophosphate + 10-Formyltetrahydrofolate (R00943, EC 6.3.4.3). Catalysed by formate--tetrahydrofolate ligase: CFRA_05805.

[Lipoic acid biosynthesis, plants and bacteria, octanoyl-ACP => dihydrolipoyl-E2/H (module M00881, complete in this genome)]
1) Octanoyl-[acp] => [Lipoyl-carrier protein E2]-N6-octanoyl-L-lysine. Octanoyl-[acp] + Lipoyl-carrier protein E2 <=> [Lipoyl-carrier protein E2]-N6-octanoyl-L-lysine + Acyl-carrier protein (R12427, EC 2.3.1.181). Catalysed by lipoyl(octanoyl) transferase: CFRA_08305.
2) [Lipoyl-carrier protein E2]-N6-octanoyl-L-lysine => Enzyme N6-(dihydrolipoyl)lysine. [Lipoyl-carrier protein E2]-N6-octanoyl-L-lysine + [Fe-S] cluster scaffold protein carrying a [4Fe-4S]2+ cluster + 2 S-Adenosyl-L-methionine + 2 Reduced [2Fe-2S] ferredoxin + 8 H+ <=> Enzyme N6-(dihydrolipoyl)lysine + [Fe-S] cluster scaffold protein + 2 Hydrogen sulfide + 4 Fe2+ + 2 L-Methionine + 2 5'-Deoxyadenosine + 2 Oxidized [2Fe-2S] ferredoxin (R12423, EC 2.8.1.8). Catalysed by lipoyl synthase: CFRA_08310.
3) From the substrate of step 1: Octanoyl-[acp] => [Glycine cleavage system H]-N6-octanoyl-L-lysine. Octanoyl-[acp] + Glycine cleavage system H <=> [Glycine cleavage system H]-N6-octanoyl-L-lysine + Acyl-carrier protein (R12428, EC 2.3.1.181). Catalysed by lipoyl(octanoyl) transferase: CFRA_08305.
4) [Glycine cleavage system H]-N6-octanoyl-L-lysine => Dihydrolipoylprotein. [Glycine cleavage system H]-N6-octanoyl-L-lysine + [Fe-S] cluster scaffold protein carrying a [4Fe-4S]2+ cluster + 2 S-Adenosyl-L-methionine + 2 Reduced [2Fe-2S] ferredoxin + 8 H+ <=> Dihydrolipoylprotein + [Fe-S] cluster scaffold protein + 2 Hydrogen sulfide + 4 Fe2+ + 2 L-Methionine + 2 5'-Deoxyadenosine + 2 Oxidized [2Fe-2S] ferredoxin (R12424, EC 2.8.1.8). Catalysed by lipoyl synthase: CFRA_08310.

[Riboflavin biosynthesis, plants and bacteria, GTP => riboflavin/FMN/FAD (module M00125, partly present)]
1) GTP => 2,5-Diamino-6-(5-phospho-D-ribosylamino)pyrimidin-4(3H)-one. GTP + 4 H2O <=> Formate + 2,5-Diamino-6-(5-phospho-D-ribosylamino)pyrimidin-4(3H)-one + 2 Orthophosphate (R00425, EC 3.5.4.25). Catalysed by 3,4-dihydroxy 2-butanone 4-phosphate synthase / GTP cyclohydrolase II: CFRA_05440.
2) 2,5-Diamino-6-(5-phospho-D-ribosylamino)pyrimidin-4(3H)-one => 5-Amino-6-(5'-phosphoribosylamino)uracil. 2,5-Diamino-6-(5-phospho-D-ribosylamino)pyrimidin-4(3H)-one + H2O <=> 5-Amino-6-(5'-phosphoribosylamino)uracil + Ammonia (R03459, EC 3.5.4.26). Catalysed by diaminohydroxyphosphoribosylaminopyrimidine deaminase / 5-amino-6-(5-phosphoribosylamino)uracil reductase: CFRA_05430.
3) 5-Amino-6-(5'-phosphoribosylamino)uracil => 5-Amino-6-(5'-phospho-D-ribitylamino)uracil. 5-Amino-6-(5'-phospho-D-ribitylamino)uracil + NADP+ <=> 5-Amino-6-(5'-phosphoribosylamino)uracil + NADPH + H+ (R03458, EC 1.1.1.193). Catalysed by diaminohydroxyphosphoribosylaminopyrimidine deaminase / 5-amino-6-(5-phosphoribosylamino)uracil reductase: CFRA_05430.
4) 5-Amino-6-(5'-phospho-D-ribitylamino)uracil => 5-Amino-6-(1-D-ribitylamino)uracil. Reaction R07280. No gene is listed for this step.
5) New starting compound: D-Ribulose 5-phosphate => L-3,4-Dihydroxybutan-2-one 4-phosphate. D-Ribulose 5-phosphate <=> L-3,4-Dihydroxybutan-2-one 4-phosphate + Formate (R07281, EC 4.1.99.12). Catalysed by 3,4-dihydroxy 2-butanone 4-phosphate synthase / GTP cyclohydrolase II: CFRA_05440.
6) 5-Amino-6-(1-D-ribitylamino)uracil + L-3,4-Dihydroxybutan-2-one 4-phosphate => 6,7-Dimethyl-8-(D-ribityl)lumazine. 5-Amino-6-(1-D-ribitylamino)uracil + L-3,4-Dihydroxybutan-2-one 4-phosphate <=> 6,7-Dimethyl-8-(D-ribityl)lumazine + 2 H2O + Orthophosphate (R04457, EC 2.5.1.78). Catalysed by 6,7-dimethyl-8-ribityllumazine synthase: CFRA_05445.
7) 6,7-Dimethyl-8-(D-ribityl)lumazine => Riboflavin. 2 6,7-Dimethyl-8-(D-ribityl)lumazine <=> Riboflavin + 5-Amino-6-(1-D-ribitylamino)uracil (R00066, EC 2.5.1.9). Catalysed by riboflavin synthase: CFRA_05435.
8) Riboflavin => FMN. ATP + Riboflavin <=> ADP + FMN (R00549, EC 2.7.1.26). Catalysed by riboflavin kinase / FMN adenylyltransferase: CFRA_07250.
9) FMN => FAD. ATP + FMN <=> Diphosphate + FAD (R00161, EC 2.7.7.2). Catalysed by riboflavin kinase / FMN adenylyltransferase: CFRA_07250.

[Heme biosynthesis, plants and bacteria, glutamate => heme (module M00121, partly present)]
1) L-Glutamate => L-Glutamyl-tRNA(Glu). tRNA(Glu) + L-Glutamate + ATP <=> L-Glutamyl-tRNA(Glu) + Diphosphate + AMP (R05578, EC 6.1.1.17). Catalysed by glutamyl-tRNA synthetase: CFRA_00975, CFRA_06535.
2) L-Glutamyl-tRNA(Glu) => (S)-4-Amino-5-oxopentanoate. Reaction R04109. No gene is listed for this step.
3) (S)-4-Amino-5-oxopentanoate => 5-Aminolevulinate. 5-Aminolevulinate <=> (S)-4-Amino-5-oxopentanoate (R02272, EC 5.4.3.8). Catalysed by glutamate-1-semialdehyde 2,1-aminomutase: CFRA_01610.
4) 5-Aminolevulinate => Porphobilinogen. 2 5-Aminolevulinate <=> Porphobilinogen + 2 H2O (R00036, EC 4.2.1.24). Catalysed by porphobilinogen synthase: CFRA_01580.
5) Porphobilinogen => Hydroxymethylbilane. 4 Porphobilinogen + H2O <=> Hydroxymethylbilane + 4 Ammonia (R00084, EC 2.5.1.61). Catalysed by hydroxymethylbilane synthase: CFRA_01565.
6) Hydroxymethylbilane => Uroporphyrinogen III. Reaction R03165. No gene is listed for this step.
7) Uroporphyrinogen III => Coproporphyrinogen III. Uroporphyrinogen III <=> Coproporphyrinogen III + 4 CO2 (R03197, EC 4.1.1.37). Catalysed by uroporphyrinogen decarboxylase: CFRA_01600.
8) Coproporphyrinogen III => Protoporphyrinogen IX. Reaction R03220 or R06895. No gene is listed for this step.
9) Protoporphyrinogen IX => Protoporphyrin. Protoporphyrinogen IX + 3 Oxygen <=> Protoporphyrin + 3 Hydrogen peroxide (R03222, EC 1.3.3.4). Catalysed by protoporphyrinogen/coproporphyrinogen III oxidase: CFRA_01605.
10) Protoporphyrin => Heme. Protoporphyrin + Fe2+ <=> Heme + 2 H+ (R00310, EC 4.98.1.1). Catalysed by protoporphyrin/coproporphyrin ferrochelatase: CFRA_05685.

[Heme biosynthesis, bacteria, glutamyl-tRNA => coproporphyrin III => heme (module M00926, partly present)]
1) L-Glutamyl-tRNA(Glu) => (S)-4-Amino-5-oxopentanoate. Reaction R04109. No gene is listed for this step.
2) (S)-4-Amino-5-oxopentanoate => 5-Aminolevulinate. Reaction R02272 (CFRA_01610), as in step 3 of module M00121.
3) 5-Aminolevulinate => Porphobilinogen. Reaction R00036 (CFRA_01580), as in step 4 of module M00121.
4) Porphobilinogen => Hydroxymethylbilane. Reaction R00084 (CFRA_01565), as in step 5 of module M00121.
5) Hydroxymethylbilane => Uroporphyrinogen III. Reaction R03165. No gene is listed for this step.
6) Uroporphyrinogen III => Coproporphyrinogen III. Reaction R03197 (CFRA_01600), as in step 7 of module M00121.
7) Coproporphyrinogen III => Coproporphyrin III. Coproporphyrinogen III + 3 Oxygen <=> Coproporphyrin III + 3 Hydrogen peroxide (R04178, EC 1.3.3.15). Catalysed by protoporphyrinogen/coproporphyrinogen III oxidase: CFRA_01605.
8) Coproporphyrin III => Fe-coproporphyrin III. Fe-coproporphyrin III + 2 H+ <=> Coproporphyrin III + Fe2+ (R11329, EC 4.99.1.9). Catalysed by protoporphyrin/coproporphyrin ferrochelatase: CFRA_05685.
9) Fe-coproporphyrin III => Heme. Fe-coproporphyrin III + 2 Hydrogen peroxide <=> Heme + 2 CO2 + 4 H2O (R11522, EC 1.3.98.5). Catalysed by hydrogen peroxide-dependent heme synthase: CFRA_04985.

[De novo pyrimidine biosynthesis, glutamine (+ PRPP) => UMP (module M00051, partly present)]
1) L-Glutamine => Carbamoyl phosphate. 2 ATP + L-Glutamine + HCO3- + H2O <=> 2 ADP + Orthophosphate + L-Glutamate + Carbamoyl phosphate (R00575, EC 6.3.5.5). Catalysed by carbamoyl-phosphate synthase large subunit: carB (CFRA_05365); carbamoyl-phosphate synthase small subunit: CFRA_05360.
2) Carbamoyl phosphate => N-Carbamoyl-L-aspartate. Reaction R01397. No gene is listed for this step.
3) N-Carbamoyl-L-aspartate => (S)-Dihydroorotate. (S)-Dihydroorotate + H2O <=> N-Carbamoyl-L-aspartate (R01993, EC 3.5.2.3). Catalysed by dihydroorotase: pyrC (CFRA_05355).
4) (S)-Dihydroorotate => Orotate. (S)-Dihydroorotate + Quinone <=> Orotate + Hydroquinone (R01868, EC 1.3.5.2). Catalysed by dihydroorotate dehydrogenase: CFRA_05740.
5) Orotate + 5-Phospho-alpha-D-ribose 1-diphosphate => Orotidine 5'-phosphate. Orotidine 5'-phosphate + Diphosphate <=> Orotate + 5-Phospho-alpha-D-ribose 1-diphosphate (R01870, EC 2.4.2.10). Catalysed by orotate phosphoribosyltransferase: CFRA_10595.
6) Orotidine 5'-phosphate => UMP. Orotidine 5'-phosphate <=> UMP + CO2 (R00965, EC 4.1.1.23). Catalysed by orotidine-5'-phosphate decarboxylase: CFRA_05370.

[Menaquinone biosynthesis, chorismate (+ polyprenyl-PP) => menaquinol (module M00116, partly present)]
1) Chorismate <=> Isochorismate. Reaction R01717. No gene is listed for this step.
2) Isochorismate => 2-Succinyl-5-enolpyruvyl-6-hydroxy-3-cyclohexene-1-carboxylate. Isochorismate + 2-Oxoglutarate <=> 2-Succinyl-5-enolpyruvyl-6-hydroxy-3-cyclohexene-1-carboxylate + CO2 (R08165, EC 2.2.1.9). Catalysed by 2-succinyl-5-enolpyruvyl-6-hydroxy-3-cyclohexene-1-carboxylate synthase: CFRA_01750.
3) 2-Succinyl-5-enolpyruvyl-6-hydroxy-3-cyclohexene-1-carboxylate => (1R,6R)-6-Hydroxy-2-succinylcyclohexa-2,4-diene-1-carboxylate. Reaction R08166. No gene is listed for this step.
4) (1R,6R)-6-Hydroxy-2-succinylcyclohexa-2,4-diene-1-carboxylate => 2-Succinylbenzoate. 2-Succinylbenzoate + H2O <=> (1R,6R)-6-Hydroxy-2-succinylcyclohexa-2,4-diene-1-carboxylate (R04031, EC 4.2.1.113). Catalysed by o-succinylbenzoate synthase: CFRA_01735.
5) 2-Succinylbenzoate => 2-Succinylbenzoyl-CoA. ATP + 2-Succinylbenzoate + CoA <=> AMP + Diphosphate + 2-Succinylbenzoyl-CoA (R04030, EC 6.2.1.26). Catalysed by o-succinylbenzoate---CoA ligase: CFRA_01695.
6) 2-Succinylbenzoyl-CoA => 1,4-Dihydroxy-2-naphthoyl-CoA. 2-Succinylbenzoyl-CoA <=> 1,4-Dihydroxy-2-naphthoyl-CoA + H2O (R07263, EC 4.1.3.36). Catalysed by naphthoate synthase: CFRA_01730.
7) 1,4-Dihydroxy-2-naphthoyl-CoA => 1,4-Dihydroxy-2-naphthoate. Reaction R07262. No gene is listed for this step.
8) 1,4-Dihydroxy-2-naphthoate + all-trans-Polyprenyl diphosphate => Demethylmenaquinol. Reaction R10757. No gene is listed for this step.
9) Demethylmenaquinol => Menaquinol. Demethylmenaquinol + S-Adenosyl-L-methionine <=> Menaquinol + S-Adenosyl-L-homocysteine (R09736, EC 2.1.1.163). Catalysed by demethylmenaquinone methyltransferase / 2-methoxy-6-polyprenyl-1,4-benzoquinol methylase: CFRA_01765.

[Thiamine biosynthesis, prokaryotes, AIR (+ DXP/glycine) => TMP/TPP (module M00895, partly present)]
1) Sulfur-carrier protein => Adenylyl-[sulfur-carrier protein]. Reaction R07459. No gene is listed for this step.
2) Adenylyl-[sulfur-carrier protein] => Thiocarboxy-[sulfur-carrier protein]. Reaction R07461. No gene is listed for this step.
3) New starting compound: Glycine => Iminoglycine. Glycine + Oxygen <=> Iminoglycine + Hydrogen peroxide (R07463, EC 1.4.3.19). Catalysed by glycine oxidase: CFRA_07490.
4) 1-Deoxy-D-xylulose 5-phosphate + Iminoglycine + Thiocarboxy-[sulfur-carrier protein] => 2-[(2R,5Z)-2-Carboxy-4-methylthiazol-5(2H)-ylidene]ethyl phosphate. 1-Deoxy-D-xylulose 5-phosphate + Iminoglycine + Thiocarboxy-[sulfur-carrier protein] <=> 2-[(2R,5Z)-2-Carboxy-4-methylthiazol-5(2H)-ylidene]ethyl phosphate + Sulfur-carrier protein + 2 H2O (R10247, EC 2.8.1.10). Catalysed by thiazole synthase: CFRA_07500.
5) 2-[(2R,5Z)-2-Carboxy-4-methylthiazol-5(2H)-ylidene]ethyl phosphate => 2-(2-Carboxy-4-methylthiazol-5-yl)ethyl phosphate. Reaction R09977. No gene is listed for this step.
6) New starting compound: Aminoimidazole ribotide => 4-Amino-2-methyl-5-(phosphooxymethyl)pyrimidine. Reaction R03472. No gene is listed for this step.
7) 4-Amino-2-methyl-5-(phosphooxymethyl)pyrimidine => 4-Amino-5-hydroxymethyl-2-methylpyrimidine diphosphate. ATP + 4-Amino-2-methyl-5-(phosphooxymethyl)pyrimidine <=> ADP + 4-Amino-5-hydroxymethyl-2-methylpyrimidine diphosphate (R04509, EC 2.7.4.7). Catalysed by hydroxymethylpyrimidine/phosphomethylpyrimidine kinase: CFRA_05985.
8) 4-Amino-5-hydroxymethyl-2-methylpyrimidine diphosphate + 2-(2-Carboxy-4-methylthiazol-5-yl)ethyl phosphate => Thiamin monophosphate. 4-Amino-5-hydroxymethyl-2-methylpyrimidine diphosphate + 2-(2-Carboxy-4-methylthiazol-5-yl)ethyl phosphate <=> Thiamin monophosphate + Diphosphate + CO2 (R10712, EC 2.5.1.3). Catalysed by thiamine-phosphate pyrophosphorylase: CFRA_09575.
9) Thiamin monophosphate => Thiamin diphosphate. ATP + Thiamin monophosphate <=> ADP + Thiamin diphosphate (R00617, EC 2.7.4.16). Catalysed by thiamine-monophosphate kinase: CFRA_06465.

[Molybdenum cofactor biosynthesis, GTP => molybdenum cofactor (module M00880, partly present)]
1) GTP => (8S)-3',8-Cyclo-7,8-dihydroguanosine 5'-triphosphate. GTP + S-Adenosyl-L-methionine + Reduced acceptor <=> (8S)-3',8-Cyclo-7,8-dihydroguanosine 5'-triphosphate + 5'-Deoxyadenosine + L-Methionine + Acceptor (R09394, EC 4.1.99.22). Catalysed by GTP 3',8-cyclase: CFRA_07045.
2) (8S)-3',8-Cyclo-7,8-dihydroguanosine 5'-triphosphate => Precursor Z. (8S)-3',8-Cyclo-7,8-dihydroguanosine 5'-triphosphate + H2O <=> Precursor Z + Diphosphate (R11372, EC 4.6.1.17). Catalysed by cyclic pyranopterin monophosphate synthase: CFRA_07055.
3) Precursor Z => Molybdopterin. Precursor Z + 2 Thiocarboxy-[sulfur-carrier protein] <=> Molybdopterin + 2 Sulfur-carrier protein (R09395, EC 2.8.1.12). Catalysed by molybdopterin synthase catalytic subunit: CFRA_04755.
4) Molybdopterin => Adenylated molybdopterin. Reaction R09726. No gene is listed for this step.
5) Adenylated molybdopterin => Molybdoenzyme molybdenum cofactor. Adenylated molybdopterin + Molybdate <=> Molybdoenzyme molybdenum cofactor + AMP + H2O (R09735, EC 2.10.1.1). Catalysed by molybdopterin molybdotransferase: CFRA_03605, CFRA_04745, CFRA_07050.

[Pyrimidine ribonucleotide biosynthesis, UMP => UDP/UTP,CDP/CTP (module M00052, partly present)]
1) UMP <=> UDP. ATP + UMP <=> ADP + UDP (R00158, EC 2.7.4.22). Catalysed by uridylate kinase: pyrH (CFRA_07410).
2) UDP <=> UTP. ATP + UDP <=> ADP + UTP (R00156, EC 2.7.4.6). Catalysed by nucleoside-diphosphate kinase: CFRA_09060.
3) UTP => CTP. Reaction R00571 or R00573. No gene is listed for this step.
4) CTP <=> CDP. ATP + CDP <=> ADP + CTP (R00570, EC 2.7.4.6). Catalysed by nucleoside-diphosphate kinase: CFRA_09060.

[Biotin biosynthesis, pimeloyl-ACP/CoA => biotin (module M00123, partly present)]
1) Pimeloyl-[acyl-carrier protein] => 8-Amino-7-oxononanoate. Reaction R10124. No gene is listed for this step.
2) New starting compound: Pimeloyl-CoA => 8-Amino-7-oxononanoate. Reaction R03210. No gene is listed for this step.
3) 8-Amino-7-oxononanoate => 7,8-Diaminononanoate. S-Adenosyl-L-methionine + 8-Amino-7-oxononanoate <=> S-Adenosyl-4-methylthio-2-oxobutanoate + 7,8-Diaminononanoate (R03231, EC 2.6.1.62). Catalysed by adenosylmethionine---8-amino-7-oxononanoate aminotransferase: CFRA_05955.
4) 7,8-Diaminononanoate => Dethiobiotin. ATP + 7,8-Diaminononanoate + CO2 <=> ADP + Orthophosphate + Dethiobiotin (R03182, EC 6.3.3.3). Catalysed by dethiobiotin synthetase: CFRA_05960.
5) Dethiobiotin => Biotin. Dethiobiotin + Sulfur donor + 2 S-Adenosyl-L-methionine + 2 e- + 2 H+ <=> Biotin + 2 L-Methionine + 2 5'-Deoxyadenosine (R01078, EC 2.8.1.6). Catalysed by biotin synthase: CFRA_00245.

[Further reactions]
* Cobalt-precorrin 6 => Cobalt-dihydro-precorrin 6. Cobalt-precorrin 6 + NADH + H+ <=> Cobalt-dihydro-precorrin 6 + NAD+ (R05812, EC 1.3.1.106). Catalysed by precorrin-6A/cobalt-precorrin-6A reductase: CFRA_05890.
* Precorrin 6X => Precorrin 6Y. Precorrin 6Y + NADP+ <=> Precorrin 6X + NADPH + H+ (R05150, EC 1.3.1.54). Catalysed by precorrin-6A/cobalt-precorrin-6A reductase: CFRA_05890.
* 3-Ketoglutaryl-[acp] methyl ester => 3-Hydroxyglutaryl-[acp] methyl ester. 3-Ketoglutaryl-[acp] methyl ester + NADPH + H+ <=> 3-Hydroxyglutaryl-[acp] methyl ester + NADP+ (R10116, EC 1.1.1.100). Catalysed by 3-oxoacyl-[acyl-carrier protein] reductase: fabG (CFRA_00735), fabG (CFRA_02885), CFRA_09200.
* 3-Ketopimeloyl-[acp] methyl ester => 3-Hydroxypimeloyl-[acp] methyl ester. 3-Ketopimeloyl-[acp] methyl ester + NADPH + H+ <=> 3-Hydroxypimeloyl-[acp] methyl ester + NADP+ (R10120, EC 1.1.1.100). Catalysed by 3-oxoacyl-[acyl-carrier protein] reductase: fabG, CFRA_09200.
* 2-Methoxy-6-all-trans-polyprenyl-1,4-benzoquinol => 5-Methoxy-2-methyl-3-(all-trans-polyprenyl)benzene-1,4-diol. S-Adenosyl-L-methionine + 2-Methoxy-6-all-trans-polyprenyl-1,4-benzoquinol <=> S-Adenosyl-L-homocysteine + 5-Methoxy-2-methyl-3-(all-trans-polyprenyl)benzene-1,4-diol (R09737, EC 2.1.1.201). Catalysed by demethylmenaquinone methyltransferase / 2-methoxy-6-polyprenyl-1,4-benzoquinol methylase: CFRA_01765.
* N1-(5-Phospho-alpha-D-ribosyl)-5,6-dimethylbenzimidazole => alpha-Ribazole. N1-(5-Phospho-alpha-D-ribosyl)-5,6-dimethylbenzimidazole + H2O <=> alpha-Ribazole + Orthophosphate (R04594, EC 3.1.3.73). Catalysed by ribonuclease H / adenosylcobalamin/alpha-ribazole phosphatase: CFRA_08480.
* Nicotinate D-ribonucleotide => Deamino-NAD+. ATP + Nicotinate D-ribonucleotide <=> Diphosphate + Deamino-NAD+ (R03005, EC 2.7.7.18). Catalysed by nicotinate-nucleotide adenylyltransferase: CFRA_09000.
* Deamino-NAD+ => NAD+. ATP + Deamino-NAD+ + Ammonia <=> AMP + Diphosphate + NAD+ (R00189, EC 6.3.1.5). Catalysed by NAD+ synthase: CFRA_09720.
* D-Fructose 6-phosphate => D-Mannose 6-phosphate. D-Mannose 6-phosphate <=> D-Fructose 6-phosphate (R00772, EC 5.3.1.8). Catalysed by mannose-6-phosphate isomerase: CFRA_02980.
* D-Mannose 1-phosphate => GDP-mannose. GTP + D-Mannose 1-phosphate <=> Diphosphate + GDP-mannose (R00885, EC 2.7.7.13). Catalysed by mannose-1-phosphate guanylyltransferase: CFRA_02950.
* 6-(Hydroxymethyl)-7,8-dihydropterin => Dihydropteroate. 6-(Hydroxymethyl)-7,8-dihydropterin + 4-Aminobenzoate <=> Dihydropteroate + H2O (R03066, EC 2.5.1.15). Catalysed by dihydropteroate synthase: CFRA_04425, CFRA_10340.
* 6-Hydroxymethyl-7,8-dihydropterin diphosphate => Dihydropteroate. 6-Hydroxymethyl-7,8-dihydropterin diphosphate + 4-Aminobenzoate <=> Diphosphate + Dihydropteroate (R03067, EC 2.5.1.15). Catalysed by dihydropteroate synthase: CFRA_04425, CFRA_10340.
* Dihydropteroate => Dihydrofolate. ATP + Dihydropteroate + L-Glutamate <=> ADP + Orthophosphate + Dihydrofolate (R02237, EC 6.3.2.12, 6.3.2.17). Catalysed by dihydrofolate synthase / folylpolyglutamate synthase: CFRA_09080.
* Dihydrofolate <=> Tetrahydrofolate. Tetrahydrofolate + NAD+ <=> Dihydrofolate + NADH + H+ (R00936, EC 1.5.1.3). Catalysed by dihydrofolate reductase: CFRA_03440.
* Dihydrofolate <=> Tetrahydrofolate. Tetrahydrofolate + NADP+ <=> Dihydrofolate + NADPH + H+ (R00939, EC 1.5.1.3). Catalysed by dihydrofolate reductase: CFRA_03440.
* D-Glucose 1-phosphate => UDP-glucose. UTP + D-Glucose 1-phosphate <=> Diphosphate + UDP-glucose (R00289, EC 2.7.7.9). Catalysed by UTP--glucose-1-phosphate uridylyltransferase: CFRA_03600.
* UDP-glucose => UDP-glucuronate. UDP-glucose + H2O + 2 NAD+ <=> UDP-glucuronate + 2 NADH + 2 H+ (R00286, EC 1.1.1.22). Catalysed by UDPglucose 6-dehydrogenase: CFRA_10810.
* 2-Oxo-3-hydroxy-4-phosphobutanoate <=> O-Phospho-4-hydroxy-L-threonine. O-Phospho-4-hydroxy-L-threonine + 2-Oxoglutarate <=> 2-Oxo-3-hydroxy-4-phosphobutanoate + L-Glutamate (R05085, EC 2.6.1.52). Catalysed by phosphoserine aminotransferase: CFRA_03395.
* Thiamin monophosphate => Thiamine. Thiamin monophosphate + H2O <=> Thiamine + Orthophosphate (R02135, EC 3.1.3.1). Catalysed by alkaline phosphatase: CFRA_07935.
* 8-Amino-7-(carboxyamino)nonanoate => Dethiobiotin. 8-Amino-7-(carboxyamino)nonanoate + ATP <=> Dethiobiotin + ADP + Orthophosphate (R12934, EC 6.3.3.3). Catalysed by dethiobiotin synthetase: CFRA_05960.
* D-Ribose 5-phosphate + D-Glyceraldehyde 3-phosphate + L-Glutamine => Pyridoxal phosphate. D-Ribose 5-phosphate + D-Glyceraldehyde 3-phosphate + L-Glutamine <=> Pyridoxal phosphate + L-Glutamate + 3 H2O + Orthophosphate (R10089, EC 4.3.3.6). Catalysed by pyridoxal 5'-phosphate synthase pdxS subunit: CFRA_09175; pyridoxal 5'-phosphate synthase pdxT subunit: CFRA_09180.
* 7,8-Dihydroneopterin 3'-triphosphate => 7,8-Dihydroneopterin. 7,8-Dihydroneopterin 3'-triphosphate + 3 H2O <=> 7,8-Dihydroneopterin + 3 Orthophosphate (R04620, EC 3.1.3.1). Catalysed by alkaline phosphatase: CFRA_07935; alkaline phosphatase D: CFRA_08590.
* 4-Amino-4-deoxychorismate => 4-Aminobenzoate. 4-Amino-4-deoxychorismate <=> 4-Aminobenzoate + Pyruvate (R05553, EC 4.1.3.38). Catalysed by 4-amino-4-deoxychorismate lyase: CFRA_09955.
* Heme => Heme O. Heme + H2O + trans,trans-Farnesyl diphosphate <=> Heme O + Diphosphate (R07411, EC 2.5.1.141). Catalysed by heme o synthase: CFRA_05525.
* GTP => 7,8-Dihydroneopterin 3'-triphosphate. GTP + H2O <=> 7,8-Dihydroneopterin 3'-triphosphate + Formate (R00424, EC 3.5.4.16). Catalysed by GTP cyclohydrolase IA: CFRA_10345.
* 4-Methyl-5-(2-phosphooxyethyl)thiazole + 4-Amino-5-hydroxymethyl-2-methylpyrimidine diphosphate => Thiamin monophosphate. 4-Amino-5-hydroxymethyl-2-methylpyrimidine diphosphate + 4-Methyl-5-(2-phosphooxyethyl)thiazole <=> Diphosphate + Thiamin monophosphate (R03223, EC 2.5.1.3). Catalysed by thiamine-phosphate pyrophosphorylase: CFRA_09575.
* NAD+ => NADP+. ATP + NAD+ <=> ADP + NADP+ (R00104, EC 2.7.1.23). Catalysed by NAD+ kinase: CFRA_06185.
* Dihydrofolate <=> Folate. Dihydrofolate + NAD+ <=> Folate + NADH + H+ (R02235, EC 1.5.1.3). Catalysed by dihydrofolate reductase: CFRA_03440.
* Folate => Tetrahydrofolate. Tetrahydrofolate + 2 NAD+ <=> Folate + 2 NADH + 2 H+ (R00937, EC 1.5.1.3). Catalysed by dihydrofolate reductase: CFRA_03440.
* Tetrahydrofolate <=> THF-L-glutamate. ATP + Tetrahydrofolate + L-Glutamate <=> ADP + Orthophosphate + THF-L-glutamate (R00942, EC 6.3.2.17). Catalysed by dihydrofolate synthase / folylpolyglutamate synthase: CFRA_09080.
* Folate => Tetrahydrofolate. Tetrahydrofolate + 2 NADP+ <=> Folate + 2 NADPH + 2 H+ (R00940, EC 1.5.1.3). Catalysed by dihydrofolate reductase: CFRA_03440.
* Dihydrofolate <=> Folate. Dihydrofolate + NADP+ <=> Folate + NADPH + H+ (R02236, EC 1.5.1.3). Catalysed by dihydrofolate reductase: CFRA_03440.
* 4-Amino-5-hydroxymethyl-2-methylpyrimidine => 4-Amino-2-methyl-5-(phosphooxymethyl)pyrimidine. ATP + 4-Amino-5-hydroxymethyl-2-methylpyrimidine <=> ADP + 4-Amino-2-methyl-5-(phosphooxymethyl)pyrimidine (R03471, EC 2.7.1.49). Catalysed by hydroxymethylpyrimidine/phosphomethylpyrimidine kinase: CFRA_05985.
* 5-(2-Hydroxyethyl)-4-methylthiazole => 4-Methyl-5-(2-phosphooxyethyl)thiazole. ATP + 5-(2-Hydroxyethyl)-4-methylthiazole <=> ADP + 4-Methyl-5-(2-phosphooxyethyl)thiazole (R04448, EC 2.7.1.50). Catalysed by hydroxyethylthiazole kinase: CFRA_09580.
* Enzyme N6-(dihydrolipoyl)lysine <=> Enzyme N6-(lipoyl)lysine. Enzyme N6-(dihydrolipoyl)lysine + NAD+ <=> Enzyme N6-(lipoyl)lysine + NADH + H+ (R07618, EC 1.8.1.4). Catalysed by dihydrolipoyl dehydrogenase: CFRA_01400.
* Pyridoxal <=> Pyridoxal phosphate. ATP + Pyridoxal <=> ADP + Pyridoxal phosphate (R00174, EC 2.7.1.35). Catalysed by pyridoxine kinase: CFRA_08690.
* L-Methionine => S-Adenosyl-L-methionine. Orthophosphate + Diphosphate + S-Adenosyl-L-methionine <=> ATP + L-Methionine + H2O (R00177, EC 2.5.1.6). Catalysed by S-adenosylmethionine synthetase: CFRA_05395.
* Nicotinamide => Nicotinate. Nicotinamide + H2O <=> Nicotinate + Ammonia (R01268, EC 3.5.1.19). Catalysed by nicotinamidase/pyrazinamidase: CFRA_09530.
* Nicotinate => Nicotinate D-ribonucleotide. Nicotinate D-ribonucleotide + Diphosphate + ADP + Orthophosphate <=> Nicotinate + 5-Phospho-alpha-D-ribose 1-diphosphate + ATP + H2O + H+ (R01724, EC 6.3.4.21). Catalysed by nicotinate phosphoribosyltransferase: CFRA_09660.
* Pyridoxine <=> Pyridoxine phosphate. ATP + Pyridoxine <=> ADP + Pyridoxine phosphate (R01909, EC 2.7.1.35). Catalysed by pyridoxine kinase: CFRA_08690.
* L-Cysteine => [Enzyme]-S-sulfanylcysteine. [Enzyme]-cysteine + L-Cysteine <=> [Enzyme]-S-sulfanylcysteine + L-Alanine (R07460, EC 2.8.1.7). Catalysed by cysteine desulfurase: CFRA_06835.
* Octanoic acid => [Lipoyl-carrier protein E2]-N6-octanoyl-L-lysine. ATP + Octanoic acid + Lipoyl-carrier protein E2 <=> [Lipoyl-carrier protein E2]-N6-octanoyl-L-lysine + AMP + Diphosphate (R12429, EC 6.3.1.20). Catalysed by lipoate---protein ligase: CFRA_04270.
* 7,8-Dihydrobiopterin => Tetrahydrobiopterin. Tetrahydrobiopterin + NADP+ <=> 7,8-Dihydrobiopterin + NADPH + H+ (R11765, EC 1.5.1.3). Catalysed by dihydrofolate reductase: CFRA_03440.
* THF-polyglutamate <=> THF-polyglutamate. ATP + THF-polyglutamate(n) + L-Glutamate <=> ADP + Orthophosphate + THF-polyglutamate(n+1) (R04241, EC 6.3.2.17). Catalysed by dihydrofolate synthase / folylpolyglutamate synthase: CFRA_09080.

[Modules complete in this genome]
* Adenine ribonucleotide biosynthesis, IMP => ADP,ATP (M00049)
* C1-unit interconversion, prokaryotes (M00140)
* Pantothenate biosynthesis, valine/L-aspartate => pantothenate (M00119)
* Coenzyme A biosynthesis, pantothenate => CoA (M00120)
* Lipoic acid biosynthesis, plants and bacteria, octanoyl-ACP => dihydrolipoyl-E2/H (M00881)
* Pyridoxal phosphate biosynthesis, R5P + glyceraldehyde-3P + glutamine => pyridoxal-P (M00916)
